A KEGG organism pathway
Organism: Serratia sp. HRI (Prokaryotes > Bacteria > Enterobacteria > Serratia)
The steps and any description are KEGG's general ones. This genome's genes are matched to them by orthology.
Only part of this genome's gene assignments is listed here.

## Reactions
trans-3-Chloro-2-propene-1-ol => trans-3-Chloroallyl aldehyde. trans-3-Chloro-2-propene-1-ol + NAD+ <=> trans-3-Chloroallyl aldehyde + NADH + H+ (R05233, EC 1.1.1.1). Catalysed by S-(hydroxymethyl)glutathione dehydrogenase / alcohol dehydrogenase: GF111_04800; acetaldehyde dehydrogenase / alcohol dehydrogenase: adhE (GF111_24715); alcohol dehydrogenase, propanol-preferring: adhP (GF111_00360).
cis-3-Chloro-2-propene-1-ol => cis-3-Chloroallyl aldehyde. cis-3-Chloro-2-propene-1-ol + NAD+ <=> cis-3-Chloroallyl aldehyde + NADH + H+ (R05234, EC 1.1.1.1). Catalysed by S-(hydroxymethyl)glutathione dehydrogenase / alcohol dehydrogenase: GF111_04800; acetaldehyde dehydrogenase / alcohol dehydrogenase: adhE; alcohol dehydrogenase, propanol-preferring: adhP.

Name of this pathway: Chloroalkane and chloroalkene degradation - Serratia sp. HRI
KEGG pathway serh00625
Class: Metabolism > Xenobiotics biodegradation and metabolism
